One subsystem of Path2Models BMID000000140463, a genome-scale metabolic model of Ralstonia metallidurans (strain CH34 / ATCC 43123 / DSM 2839): 18 reactions and 53 genes.
The model assigns no subsystems; reactions are grouped by the KEGG pathway of their KEGG reaction, so a group may be only a fragment of its pathway. Arrows are two-way because the pipeline did not curate directions.

- H(+) + 5'-S-methyl-5'-thioadenosine + spermine(4+) <-> spermidine(3+) + S-adenosylmethioninaminium in the intracellular. S-adenosylmethioninamine:spermidine 3-aminopropyltransferase (EC 2.5.1.16, 2.5.1.22), encoded by Rmet_2981 or Rmet_3461 or Rmet_4663. KEGG R02869.
- hydrogen peroxide + propane-1,3-diamine + 4-ammoniobutanal <-> spermidine(3+) + H2O + dioxygen in the intracellular. spermidine:(acceptor) oxidoreductase (EC 1.5.3.14, 1.5.99.6), encoded by Rmet_1600. KEGG R01914.
- H(+) + propionyl-CoA(4-) + FAD <-> H(+) + FADH2 + acryloyl-CoA(4-) in the intracellular. Propanoyl-CoA:(acceptor) 2,3-oxidoreductase (EC 1.3.8.7, 1.3.99.3), encoded by Rmet_0845 or Rmet_0968 or Rmet_1814 or Rmet_2199 or Rmet_3412 or Rmet_3727 or Rmet_3899 or Rmet_4410 or Rmet_4458 or Rmet_4574 or Rmet_4575 or Rmet_4613 or Rmet_5024 or Rmet_5152 or Rmet_5357 or Rmet_5358 or Rmet_5437 or Rmet_5837. KEGG R00924.
- H2O + acryloyl-CoA(4-) <-> 3-hydroxypropanoyl-CoA(4-) in the intracellular. 3-Hydroxypropionyl-CoA hydro-lyase (EC 4.2.1.116, 4.2.1.17), encoded by Rmet_0080 or Rmet_0841 or Rmet_2022 or Rmet_3162 or Rmet_5154 or Rmet_5505 or Rmet_5511 or MetaCyc_GJ5G_2140_MONOMER. KEGG R03045.
- H(+) + CoA + 3-hydroxypropanoate <-> 3-hydroxypropanoyl-CoA(4-) + H2O in the intracellular. R03158 (EC 3.1.2.4), encoded by Rmet_5134 or Rmet_5158 or MetaCyc_GJ5G_2140_MONOMER. KEGG R03158.
- H(+) + malonyl-CoA(5-) <-> CO(2) + acetyl-CoA(4-) in the intracellular. malonyl-CoA carboxy-lyase (acetyl-CoA-forming) (EC 4.1.1.9), encoded by Rmet_2797. KEGG R00233.
- CoA + 3-oxopropanoate + NAD(+) <-> NADH(2-) + CO(2) + acetyl-CoA(4-) in the intracellular. 3-Oxopropanoate:NAD+ oxidoreductase (decarboxylating, CoA-acetylating) (EC 1.2.1.-, 1.2.1.18, 1.2.1.27), encoded by Rmet_0206 or MetaCyc_GJ5G_211_MONOMER. KEGG R00705.
- CO(2) + acetyl-CoA(4-) + NADPH <-> CoA + 3-oxopropanoate + NADP(+) in the intracellular. 3-Oxopropanoate:NADP+ oxidoreductase (decarboxylating, CoA-acetylating) (EC 1.2.1.-, 1.2.1.18), encoded by Rmet_0206. KEGG R00706.
- 3-oxopropanoate + L-alanine zwitterion <-> beta-alanine zwitterion + pyruvate in the intracellular. L-Alanine:3-oxopropanoate aminotransferase (EC 2.6.1.18), encoded by Rmet_0205 or Rmet_1618 or MetaCyc_GJ5G_210_MONOMER. KEGG R00907.
- 3-oxopropanoate + L-glutamate <-> beta-alanine zwitterion + 2-oxoglutarate in the intracellular. beta-alanine:2-oxoglutarate aminotransferase (EC 2.6.1.19, 2.6.1.55), encoded by Rmet_1618 or Rmet_0205 or MetaCyc_GJ5G_1688_MONOMER. KEGG R00908.
- H(+) + diphosphate(3-) + AMP + (R)-pantothenate <-> beta-alanine zwitterion + ATP + (R)-pantoate in the intracellular. (R)-Pantoate:beta-alanine ligase (AMP-forming) (EC 6.3.2.1), encoded by Rmet_2774 or MetaCyc_GJ5G_2963_MONOMER. KEGG R02473.
- H(+) + L-aspartate(1-) <-> CO(2) + beta-alanine zwitterion in the intracellular. L-aspartate 1-carboxy-lyase (beta-alanine-forming) (EC 4.1.1.11, 4.1.1.15), encoded by Rmet_0460 or Rmet_1766. KEGG R00489.
- H2O + 3-ammoniopropanal + NAD(+) <-> 2 H(+) + NADH(2-) + beta-alanine zwitterion in the intracellular. 3-aminopropanal:NAD+ oxidoreductase (EC 1.2.1.-, 1.2.1.19, 1.2.1.3, 1.2.1.5, 1.2.1.8), encoded by Rmet_0677 or Rmet_1898 or Rmet_3207 or Rmet_3632 or Rmet_4856 or Rmet_5017 or Rmet_5128. KEGG R00904.
- 2 H(+) + H2O + N-carbamoyl-beta-alaninate <-> CO(2) + beta-alanine zwitterion + NH4(+) in the intracellular. N-Carbamoyl-beta-alanine amidohydrolase (EC 3.5.1.6), no gene assigned. KEGG R00905.
- H2O + 4-ammoniobutanal + NAD(+) <-> 2 H(+) + NADH(2-) + 4-aminobutanoate in the intracellular. 4-aminobutanal:NAD+ 1-oxidoreductase (EC 1.2.1.-, 1.2.1.19, 1.2.1.3), encoded by Rmet_0677 or Rmet_1898 or Rmet_3207 or Rmet_3632 or Rmet_4856 or Rmet_5017 or Rmet_5128. KEGG R02549.
- H(+) + NADH(2-) + 3-oxopropanoate <-> NAD(+) + 3-hydroxypropanoate in the intracellular. 3-hydroxypropanoate:NAD+ oxidoreductase (EC 1.1.1.59), encoded by MetaCyc_GJ5G_3771_MONOMER. KEGG R01608.
- H(+) + uracil + NADPH <-> NADP(+) + 5,6-dihydrouracil in the intracellular. 5,6-Dihydrouracil:NADP+ oxidoreductase (EC 1.3.1.1, 1.3.1.2), no gene assigned. KEGG R00978.
- H2O + 5,6-dihydrouracil <-> H(+) + N-carbamoyl-beta-alaninate in the intracellular. 5,6-Dihydrouracil amidohydrolase (EC 3.5.2.2), encoded by Rmet_3886 or MetaCyc_GJ5G_4296_MONOMER. KEGG R02269.

Genes: Rmet_3886, MetaCyc_GJ5G_4296_MONOMER, Rmet_0677, Rmet_1898, Rmet_3207, Rmet_3632, Rmet_4856, Rmet_5017, Rmet_5128, Rmet_2981, Rmet_3461, Rmet_4663, Rmet_0845, Rmet_0968, Rmet_1814, Rmet_2199, Rmet_3412, Rmet_3727, Rmet_3899, Rmet_4410, Rmet_4458, Rmet_4574, Rmet_4575, Rmet_4613, Rmet_5024, Rmet_5152, Rmet_5357, Rmet_5358, Rmet_5437, Rmet_5837, Rmet_0080, Rmet_0841, Rmet_2022, Rmet_3162, Rmet_5154, Rmet_5505, Rmet_5511, MetaCyc_GJ5G_2140_MONOMER, Rmet_2797, Rmet_0206, MetaCyc_GJ5G_211_MONOMER, Rmet_0205, Rmet_1618, MetaCyc_GJ5G_210_MONOMER, MetaCyc_GJ5G_1688_MONOMER, Rmet_2774, MetaCyc_GJ5G_2963_MONOMER, Rmet_0460, Rmet_1766, Rmet_1600, Rmet_5134, Rmet_5158, MetaCyc_GJ5G_3771_MONOMER

Subsystem: beta-Alanine metabolism